Fatty acid synthesis in Streptococcus agalactiae str Gottschalk 2864
Subsystem of AGORA2 Streptococcus agalactiae str Gottschalk 2864, a genome-scale metabolic model of Streptococcus agalactiae str Gottschalk 2864, version 2.01. It holds 120 reactions and 9 genes.

- 10-methyl-undecanoyl-ACP + proton + Malonyl-[acyl-carrier protein] -> 12-methyl-3-oxo-tridecanoyl-ACP + acyl carrier protein + Carbon dioxide in the cytosol. 10-methyl-undecanoyl-ACPmalonyl-[acyl-carrier-protein] C-acyltransferase (decarboxylating) (EC 2.3.1.41), encoded by SAG0212_RS118705 and (SAG0212_RS112290 or SAG0212_RS118730).
- 12-methyl-3-oxo-tridecanoyl-ACP + proton + Nicotinamide adenine dinucleotide phosphate - reduced <-> 12-methyl-3-hydroxy-tridecanoyl-ACP + Nicotinamide adenine dinucleotide phosphate in the cytosol. 12-methyl-3-oxo-tridecanoyl-ACPNADP+ oxidoreductase (EC 1.1.1.100), encoded by SAG0212_RS118725 or SAG0212_RS112325.
- 12-methyl-tridecanoyl-ACP + proton + Malonyl-[acyl-carrier protein] -> 14-methyl-3-oxo-pentadecanoyl-ACP + acyl carrier protein + Carbon dioxide in the cytosol. 12-methyl-tridecanoyl-ACPmalonyl-[acyl-carrier-protein] C-acyltransferase (decarboxylating) (EC 2.3.1.41), encoded by SAG0212_RS118705 and (SAG0212_RS112290 or SAG0212_RS118730).
- 14-methyl-3-oxo-pentadecanoyl-ACP + proton + Nicotinamide adenine dinucleotide phosphate - reduced <-> 14-methyl-3-hydroxy-pentadecanoyl-ACP + Nicotinamide adenine dinucleotide phosphate in the cytosol. 14-methyl-3-oxo-pentadecanoyl-ACPNADP+ oxidoreductase (EC 1.1.1.100), encoded by SAG0212_RS112325 or SAG0212_RS118725.
- 2-methylpropionyl-ACP,isobutyryl-ACP + proton + Malonyl-[acyl-carrier protein] -> 4-methyl-3-oxo-pentanoyl-ACP + acyl carrier protein + Carbon dioxide in the cytosol. 2-methylpropionyl-ACPmalonyl-[acyl-carrier-protein] C-acyltransferase (decarboxylating) (EC 2.3.1.41), encoded by SAG0212_RS118705 and (SAG0212_RS118730 or SAG0212_RS112290).
- 4-methyl-3-oxo-pentanoyl-ACP + proton + Nicotinamide adenine dinucleotide phosphate - reduced <-> 4-methyl-3-hydroxy-pentanoyl-ACP + Nicotinamide adenine dinucleotide phosphate in the cytosol. 4-methyl-3-oxo-pentanoyl-ACPNADP+ oxidoreductase (EC 1.1.1.100), encoded by SAG0212_RS112325 or SAG0212_RS118725.
- 3-methylbutanoyl-ACP,isovaleryl-ACP + proton + Malonyl-[acyl-carrier protein] -> 5-methyl-3-oxo-hexanoyl-ACP + acyl carrier protein + Carbon dioxide in the cytosol. 3-methylbutanoyl-ACPmalonyl-[acyl-carrier-protein] C-acyltransferase (decarboxylating) (EC 2.3.1.41), encoded by (SAG0212_RS118730 or SAG0212_RS112290) and SAG0212_RS118705.
- 5-methyl-3-oxo-hexanoyl-ACP + proton + Nicotinamide adenine dinucleotide phosphate - reduced <-> 5-methyl-3-hydroxy-hexanoyl-ACP + Nicotinamide adenine dinucleotide phosphate in the cytosol. 5-methyl-3-oxo-hexanoyl-ACPNADP+ oxidoreductase (EC 1.1.1.100), encoded by SAG0212_RS118725 or SAG0212_RS112325.
- 5-methyl-3-hydroxy-hexanoyl-ACP -> 5-methyl-trans-hex-2-enoyl-ACP + Water in the cytosol. 5-methyl-3-hydroxy-hexanoyl-ACP hydro-lyase (EC 4.2.1.59), no gene assigned.
- 5-methyl-trans-hex-2-enoyl-ACP + proton + Nicotinamide adenine dinucleotide phosphate - reduced -> 5-methyl-hexanoyl-ACP + Nicotinamide adenine dinucleotide phosphate in the cytosol. 5mthex2eACP[c][e]:nad[c]P+ oxidoreductase (A-specific) (EC 1.3.1.10), no gene assigned.
- 5-methyl-hexanoyl-ACP + proton + Malonyl-[acyl-carrier protein] -> 7-methyl-3-oxo-octanoyl-ACP + acyl carrier protein + Carbon dioxide in the cytosol. 5-methyl-hexanoyl-ACPmalonyl-[acyl-carrier-protein] C-acyltransferase (decarboxylating) (EC 2.3.1.41), encoded by (SAG0212_RS118730 or SAG0212_RS112290) and SAG0212_RS118705.
- 7-methyl-3-oxo-octanoyl-ACP + proton + Nicotinamide adenine dinucleotide phosphate - reduced <-> 7-methyl-3-hydroxy-octanoyl-ACP + Nicotinamide adenine dinucleotide phosphate in the cytosol. 7-methyl-3-oxo-octanoyl-ACPNADP+ oxidoreductase (EC 1.1.1.100), encoded by SAG0212_RS112325 or SAG0212_RS118725.
- 7-methyl-3-hydroxy-octanoyl-ACP -> 7-methyl-trans-oct-2-enoyl-ACP + Water in the cytosol. 7-methyl-3-hydroxy-octanoyl-ACP hydro-lyase (EC 4.2.1.59), no gene assigned.
- 7-methyl-trans-oct-2-enoyl-ACP + proton + Nicotinamide adenine dinucleotide phosphate - reduced -> 7-methyl-octanoyl-ACP + Nicotinamide adenine dinucleotide phosphate in the cytosol. 7mtoct2eACP[c][e]:nad[c]P+ oxidoreductase (A-specific) (EC 1.3.1.10), no gene assigned.
- 7-methyl-octanoyl-ACP + proton + Malonyl-[acyl-carrier protein] -> 9-methyl-3-oxo-decanoyl-ACP + acyl carrier protein + Carbon dioxide in the cytosol. 7-methyl-octanoyl-ACPmalonyl-[acyl-carrier-protein] C-acyltransferase (decarboxylating) (EC 2.3.1.41), encoded by (SAG0212_RS112290 or SAG0212_RS118730) and SAG0212_RS118705.
- 9-methyl-3-oxo-decanoyl-ACP + proton + Nicotinamide adenine dinucleotide phosphate - reduced <-> 9-methyl-3-hydroxy-decanoyl-ACP + Nicotinamide adenine dinucleotide phosphate in the cytosol. 9-methyl-3-oxo-decanoyl-ACPNADP+ oxidoreductase (EC 1.1.1.100), encoded by SAG0212_RS112325 or SAG0212_RS118725.
- 9-methyl-3-hydroxy-decanoyl-ACP -> 9-methyl-trans-dec-2-enoyl-ACP + Water in the cytosol. 9-methyl-3-hydroxy-decanoyl-ACP hydro-lyase (EC 4.2.1.59), no gene assigned.
- 9-methyl-trans-dec-2-enoyl-ACP + proton + Nicotinamide adenine dinucleotide - reduced -> 9-methyl-decanoyl-ACP + Nicotinamide adenine dinucleotide in the cytosol. 9-methyl-trans-dec-2-enoyl-ACPNAD+ oxidoreductase (A-specific) (EC 1.3.1.9), no gene assigned.
- 9-methyl-decanoyl-ACP + proton + Malonyl-[acyl-carrier protein] -> 11-methyl-3-oxo-dodecanoyl-ACP + acyl carrier protein + Carbon dioxide in the cytosol. 9-methyl-decanoyl-ACPmalonyl-[acyl-carrier-protein] C-acyltransferase (decarboxylating) (EC 2.3.1.41), encoded by (SAG0212_RS118730 or SAG0212_RS112290) and SAG0212_RS118705.
- 11-methyl-3-oxo-dodecanoyl-ACP + proton + Nicotinamide adenine dinucleotide phosphate - reduced <-> 11-methyl-3-hydroxy-dodecanoyl-ACP + Nicotinamide adenine dinucleotide phosphate in the cytosol. 11-methyl-3-oxo-dodecanoyl-ACPNADP+ oxidoreductase (EC 1.1.1.100), encoded by SAG0212_RS118725 or SAG0212_RS112325.
- 11-methyl-3-hydroxy-dodecanoyl-ACP -> 11-methyl-trans-dodec-2-enoyl-ACP + Water in the cytosol. 11-methyl-3-hydroxy-dodecanoyl-ACP hydro-lyase (EC 4.2.1.59), no gene assigned.
- 11-methyl-trans-dodec-2-enoyl-ACP + proton + Nicotinamide adenine dinucleotide - reduced -> 11-methyl-dodecanoyl-ACP + Nicotinamide adenine dinucleotide in the cytosol. 11-methyl-trans-dodec-2-enoyl-ACPNAD+ oxidoreductase (A-specific) (EC 1.3.1.9), no gene assigned.
- 11-methyl-dodecanoyl-ACP + proton + Malonyl-[acyl-carrier protein] -> 13-methyl-3-oxo-tetra-decanoyl-ACP + acyl carrier protein + Carbon dioxide in the cytosol. 11-methyl-dodecanoyl-ACPmalonyl-[acyl-carrier-protein] C-acyltransferase (decarboxylating) (EC 2.3.1.41), encoded by (SAG0212_RS112290 or SAG0212_RS118730) and SAG0212_RS118705.
- 13-methyl-3-oxo-tetra-decanoyl-ACP + proton + Nicotinamide adenine dinucleotide phosphate - reduced <-> 13-methyl-3-hydroxy-tetra-decanoyl-ACP + Nicotinamide adenine dinucleotide phosphate in the cytosol. 13-methyl-3-oxo-tetra-decanoyl-ACPNADP+ oxidoreductase (EC 1.1.1.100), encoded by SAG0212_RS118725 or SAG0212_RS112325.
- 13-methyl-3-hydroxy-tetra-decanoyl-ACP -> 13-methyl-trans-tetra-dec-2-enoyl-ACP + Water in the cytosol. 13-methyl-3-hydroxy-tetra-decanoyl-ACP hydro-lyase (EC 4.2.1.59), no gene assigned.
- 13-methyl-trans-tetra-dec-2-enoyl-ACP + proton + Nicotinamide adenine dinucleotide - reduced -> 13-methyl-tetra-decanoyl-ACP + Nicotinamide adenine dinucleotide in the cytosol. 13-methyl-trans-tetra-dec-2-enoyl-ACPNAD+ oxidoreductase (A-specific) (EC 1.3.1.9), no gene assigned.
- 13-methyl-tetra-decanoyl-ACP + proton + Malonyl-[acyl-carrier protein] -> 15-methyl-3-oxo-hexa-decanoyl-ACP + acyl carrier protein + Carbon dioxide in the cytosol. 13-methyl-tetra-decanoyl-ACPmalonyl-[acyl-carrier-protein] C-acyltransferase (decarboxylating) (EC 2.3.1.41), encoded by (SAG0212_RS118730 or SAG0212_RS112290) and SAG0212_RS118705.
- 15-methyl-3-oxo-hexa-decanoyl-ACP + proton + Nicotinamide adenine dinucleotide phosphate - reduced <-> 15-methyl-3-hydroxy-hexa-decanoyl-ACP + Nicotinamide adenine dinucleotide phosphate in the cytosol. 15-methyl-3-oxo-hexa-decanoyl-ACPNADP+ oxidoreductase (EC 1.1.1.100), encoded by SAG0212_RS112325 or SAG0212_RS118725.
- 15-methyl-3-hydroxy-hexa-decanoyl-ACP -> 15-methyl-trans-hexa-dec-2-enoyl-ACP + Water in the cytosol. 15-methyl-3-hydroxy-hexa-decanoyl-ACP hydro-lyase (EC 4.2.1.59), no gene assigned.
- 15-methyl-trans-hexa-dec-2-enoyl-ACP + proton + Nicotinamide adenine dinucleotide phosphate - reduced -> 15-methyl-hexa-decanoyl-ACP + Nicotinamide adenine dinucleotide phosphate in the cytosol. 15mtpalm2eACP[c][e]:nad[c]P+ oxidoreductase (A-specific) (EC 1.3.1.10), no gene assigned.
- 2-methylbutanoyl-ACP,2-methylbutyryl-ACP + proton + Malonyl-[acyl-carrier protein] -> 4-methyl-3-oxo-hexanoyl-ACP + acyl carrier protein + Carbon dioxide in the cytosol. 4-methyl-3-oxo-hexanoyl-ACPmalonyl-[acyl-carrier-protein] C-acyltransferase (decarboxylating) (EC 2.3.1.41), encoded by SAG0212_RS118705 and (SAG0212_RS118730 or SAG0212_RS112290).
- 4-methyl-3-oxo-hexanoyl-ACP + proton + Nicotinamide adenine dinucleotide phosphate - reduced <-> 4-methyl-3-hydroxy-hexanoyl-ACP + Nicotinamide adenine dinucleotide phosphate in the cytosol. 4-methyl-3-oxo-hexanoyl-ACPNADP+ oxidoreductase (EC 1.1.1.100), encoded by SAG0212_RS118725 or SAG0212_RS112325.
- 4-methyl-3-hydroxy-hexanoyl-ACP -> 4-methyl-trans-hex-2-enoyl-ACP + Water in the cytosol. 4-methyl-3-hydroxy-hexanoyl-ACP hydro-lyase (EC 4.2.1.59), no gene assigned.
- 4-methyl-trans-hex-2-enoyl-ACP + proton + Nicotinamide adenine dinucleotide phosphate - reduced -> 4-methyl-hexanoyl-ACP + Nicotinamide adenine dinucleotide phosphate in the cytosol. 4mthex2eACP[c][e]:nad[c]P+ oxidoreductase (A-specific) (EC 1.3.1.10), no gene assigned.
- 4-methyl-hexanoyl-ACP + proton + Malonyl-[acyl-carrier protein] -> 6-methyl-3-oxo-octanoyl-ACP + acyl carrier protein + Carbon dioxide in the cytosol. 4-methyl-hexanoyl-ACPmalonyl-[acyl-carrier-protein] C-acyltransferase (decarboxylating) (EC 2.3.1.41), encoded by SAG0212_RS118705 and (SAG0212_RS112290 or SAG0212_RS118730).
- 6-methyl-3-oxo-octanoyl-ACP + proton + Nicotinamide adenine dinucleotide phosphate - reduced <-> 6-methyl-3-hydroxy-octanoyl-ACP + Nicotinamide adenine dinucleotide phosphate in the cytosol. 6-methyl-3-oxo-octanoyl-ACPNADP+ oxidoreductase (EC 1.1.1.100), encoded by SAG0212_RS112325 or SAG0212_RS118725.
- 6-methyl-3-hydroxy-octanoyl-ACP -> 6-methyl-trans-oct-2-enoyl-ACP + Water in the cytosol. 6-methyl-3-hydroxy-octanoyl-ACP hydro-lyase (EC 4.2.1.59), no gene assigned.
- 6-methyl-trans-oct-2-enoyl-ACP + proton + Nicotinamide adenine dinucleotide - reduced -> 6-methyl-octanoyl-ACP + Nicotinamide adenine dinucleotide in the cytosol. 6-methyl-trans-oct-2-enoyl-ACPNAD+ oxidoreductase (A-specific) (EC 1.3.1.9), no gene assigned.
- 6-methyl-octanoyl-ACP + proton + Malonyl-[acyl-carrier protein] -> 8-methyl-3-oxo-decanoyl-ACP + acyl carrier protein + Carbon dioxide in the cytosol. 6-methyl-octanoyl-ACPmalonyl-[acyl-carrier-protein] C-acyltransferase (decarboxylating) (EC 2.3.1.41), encoded by (SAG0212_RS112290 or SAG0212_RS118730) and SAG0212_RS118705.
- 8-methyl-3-oxo-decanoyl-ACP + proton + Nicotinamide adenine dinucleotide phosphate - reduced <-> 8-methyl-3-hydroxy-decanoyl-ACP + Nicotinamide adenine dinucleotide phosphate in the cytosol. 8-methyl-3-oxo-decanoyl-ACPNADP+ oxidoreductase (EC 1.1.1.100), encoded by SAG0212_RS112325 or SAG0212_RS118725.
- 8-methyl-3-hydroxy-decanoyl-ACP -> 8-methyl-trans-dec-2-enoyl-ACP + Water in the cytosol. 8-methyl-3-hydroxy-decanoyl-ACP hydro-lyase (EC 4.2.1.59), no gene assigned.
- 8-methyl-trans-dec-2-enoyl-ACP + proton + Nicotinamide adenine dinucleotide - reduced -> 8-methyl-decanoyl-ACP + Nicotinamide adenine dinucleotide in the cytosol. 8-methyl-trans-dec-2-enoyl-ACPNAD+ oxidoreductase (A-specific) (EC 1.3.1.9), no gene assigned.
- 8-methyl-decanoyl-ACP + proton + Malonyl-[acyl-carrier protein] -> 10-methyl-3-oxo-dodecanoyl-ACP + acyl carrier protein + Carbon dioxide in the cytosol. 8-methyl-decanoyl-ACPmalonyl-[acyl-carrier-protein] C-acyltransferase (decarboxylating) (EC 2.3.1.41), encoded by SAG0212_RS118705 and (SAG0212_RS118730 or SAG0212_RS112290).
- 10-methyl-3-oxo-dodecanoyl-ACP + proton + Nicotinamide adenine dinucleotide phosphate - reduced <-> 10-methyl-3-hydroxy-dodecanoyl-ACP + Nicotinamide adenine dinucleotide phosphate in the cytosol. 10-methyl-3-oxo-dodecanoyl-ACPNADP+ oxidoreductase (EC 1.1.1.100), encoded by SAG0212_RS118725 or SAG0212_RS112325.
- 10-methyl-3-hydroxy-dodecanoyl-ACP -> 10-methyl-trans-dodec-2-enoyl-ACP + Water in the cytosol. 10-methyl-3-hydroxy-dodecanoyl-ACP hydro-lyase (EC 4.2.1.59), no gene assigned.
- 10-methyl-trans-dodec-2-enoyl-ACP + proton + Nicotinamide adenine dinucleotide - reduced -> 10-methyl-dodecanoyl-ACP + Nicotinamide adenine dinucleotide in the cytosol. 10-methyl-trans-dodec-2-enoyl-ACPNAD+ oxidoreductase (A-specific) (EC 1.3.1.9), no gene assigned.
- 10-methyl-dodecanoyl-ACP + proton + Malonyl-[acyl-carrier protein] -> 12-methyl-3-oxo-tetra-decanoyl-ACP + acyl carrier protein + Carbon dioxide in the cytosol. 10-methyl-dodecanoyl-ACPmalonyl-[acyl-carrier-protein] C-acyltransferase (decarboxylating) (EC 2.3.1.41), encoded by SAG0212_RS118705 and (SAG0212_RS118730 or SAG0212_RS112290).
- 12-methyl-3-oxo-tetra-decanoyl-ACP + proton + Nicotinamide adenine dinucleotide phosphate - reduced <-> 12-methyl-3-hydroxy-tetra-decanoyl-ACP + Nicotinamide adenine dinucleotide phosphate in the cytosol. 12-methyl-3-oxo-tetra-decanoyl-ACPNADP+ oxidoreductase (EC 1.1.1.100), encoded by SAG0212_RS112325 or SAG0212_RS118725.
- 12-methyl-3-hydroxy-tetra-decanoyl-ACP -> 12-methyl-trans-tetra-dec-2-enoyl-ACP + Water in the cytosol. 12-methyl-3-hydroxy-tetra-decanoyl-ACP hydro-lyase (EC 4.2.1.59), no gene assigned.
- 12-methyl-trans-tetra-dec-2-enoyl-ACP + proton + Nicotinamide adenine dinucleotide - reduced -> 12-methyl-tetra-decanoyl-ACP + Nicotinamide adenine dinucleotide in the cytosol. 12-methyl-trans-tetra-dec-2-enoyl-ACPNAD+ oxidoreductase (A-specific) (EC 1.3.1.9), no gene assigned.
- 12-methyl-tetra-decanoyl-ACP + proton + Malonyl-[acyl-carrier protein] -> 14-methyl-3-oxo-hexa-decanoyl-ACP + acyl carrier protein + Carbon dioxide in the cytosol. 12-methyl-tetra-decanoyl-ACPmalonyl-[acyl-carrier-protein] C-acyltransferase (decarboxylating) (EC 2.3.1.41), encoded by SAG0212_RS118705 and (SAG0212_RS112290 or SAG0212_RS118730).
- 14-methyl-3-oxo-hexa-decanoyl-ACP + proton + Nicotinamide adenine dinucleotide phosphate - reduced <-> 14-methyl-3-hydroxy-hexa-decanoyl-ACP + Nicotinamide adenine dinucleotide phosphate in the cytosol. 14-methyl-3-oxo-hexa-decanoyl-ACPNADP+ oxidoreductase (EC 1.1.1.100), encoded by SAG0212_RS112325 or SAG0212_RS118725.
- 14-methyl-3-hydroxy-hexa-decanoyl-ACP -> 14-methyl-trans-hexa-dec-2-enoyl-ACP + Water in the cytosol. 14-methyl-3-hydroxy-hexa-decanoyl-ACP hydro-lyase (EC 4.2.1.59), no gene assigned.
- 14-methyl-trans-hexa-dec-2-enoyl-ACP + proton + Nicotinamide adenine dinucleotide phosphate - reduced -> 14-methyl-hexa-decanoyl-ACP + Nicotinamide adenine dinucleotide phosphate in the cytosol. 14mtpalm2eACP[c][e]:nad[c]P+ oxidoreductase (A-specific) (EC 1.3.1.10), no gene assigned.
- 4-methyl-pentanoyl-ACP + proton + Malonyl-[acyl-carrier protein] -> 6-methyl-3-oxo-heptanoyl-ACP + acyl carrier protein + Carbon dioxide in the cytosol. 4-methyl-pentanoyl-ACPmalonyl-[acyl-carrier-protein] C-acyltransferase (decarboxylating) (EC 2.3.1.41), encoded by (SAG0212_RS118730 or SAG0212_RS112290) and SAG0212_RS118705.
- 6-methyl-3-oxo-heptanoyl-ACP + proton + Nicotinamide adenine dinucleotide phosphate - reduced <-> 6-methyl-3-hydroxy-heptanoyl-ACP + Nicotinamide adenine dinucleotide phosphate in the cytosol. 6-methyl-3-oxo-heptanoyl-ACPNADP+ oxidoreductase (EC 1.1.1.100), encoded by SAG0212_RS112325 or SAG0212_RS118725.
- 6-methyl-heptanoyl-ACP + proton + Malonyl-[acyl-carrier protein] -> 8-methyl-3-oxo-nonanoyl-ACP + acyl carrier protein + Carbon dioxide in the cytosol. 6-methyl-heptanoyl-ACPmalonyl-[acyl-carrier-protein] C-acyltransferase (decarboxylating) (EC 2.3.1.41), encoded by (SAG0212_RS118730 or SAG0212_RS112290) and SAG0212_RS118705.
- 8-methyl-3-oxo-nonanoyl-ACP + proton + Nicotinamide adenine dinucleotide phosphate - reduced <-> 8-methyl-3-hydroxy-nonanoyl-ACP + Nicotinamide adenine dinucleotide phosphate in the cytosol. 8-methyl-3-oxo-nonanoyl-ACPNADP+ oxidoreductase (EC 1.1.1.100), encoded by SAG0212_RS118725 or SAG0212_RS112325.
- 8-methyl-nonanoyl-ACP + proton + Malonyl-[acyl-carrier protein] -> 10-methyl-3-oxo-undecanoyl-ACP + acyl carrier protein + Carbon dioxide in the cytosol. 8-methyl-nonanoyl-ACPmalonyl-[acyl-carrier-protein] C-acyltransferase (decarboxylating) (EC 2.3.1.41), encoded by SAG0212_RS118705 and (SAG0212_RS112290 or SAG0212_RS118730).
- 10-methyl-3-oxo-undecanoyl-ACP + proton + Nicotinamide adenine dinucleotide phosphate - reduced <-> 10-methyl-3-hydroxy-undecanoyl-ACP + Nicotinamide adenine dinucleotide phosphate in the cytosol. 10-methyl-3-oxo-undecanoyl-ACPNADP+ oxidoreductase (EC 1.1.1.100), encoded by SAG0212_RS118725 or SAG0212_RS112325.
- 2-Methylprop-2-enoyl-CoA + Water -> (S)-3-Hydroxyisobutyryl-CoA in the cytosol. 3-hydroxyacyl-CoA dehydratase (3-hydroxyisobutyryl-CoA) (EC 4.2.1.17), encoded by WP_000667365.1.
- 2-methylcrotonoyl-CoA(4-) + Water <-> (2S,3S)-3-hydroxy-2-methylbutanoyl-CoA(4-) in the cytosol. 2-Methylprop-2-enoyl-CoA (2-Methylbut-2-enoyl-CoA) (EC 4.2.1.17), encoded by WP_000667365.1.
- (2S,3S)-3-hydroxy-2-methylbutanoyl-CoA(4-) + Nicotinamide adenine dinucleotide <-> 2-methylacetoacetyl-CoA(4-) + proton + Nicotinamide adenine dinucleotide - reduced in the cytosol. 3-hydroxyacyl-CoA dehydrogenase (2-Methylacetoacetyl-CoA) (EC 1.1.1.35), encoded by (unknown gene and SAG0212_RS113890) or SAG0212_RS113890.
- ATP + Coenzyme A + tetradecanoate (n-C14:0) -> AMP + Diphosphate + Tetradecanoyl-CoA (n-C14:0CoA) in the cytosol. Fatty-Acid- Coenzyme A Ligase (Tetradecanoate) (EC 6.2.1.3), encoded by SAG0212_RS117205 or WP_000894040.1.
- ATP + Coenzyme A + Hexadecanoate (n-C16:0) -> AMP + Palmitoyl-CoA (n-C16:0CoA) + Diphosphate in the cytosol. C160 Fatty Acid Activation (EC 6.2.1.3), encoded by SAG0212_RS117205 or WP_000894040.1.
- ATP + Coenzyme A + Hexadecenoate (n-C16:1) <-> AMP + Hexadecenoyl-CoA (n-C16:1CoA) + Diphosphate in the cytosol. Fatty-Acid- Coenzyme A Ligase (Hexadecenoate), encoded by SAG0212_RS117205 or WP_000894040.1.
- ATP + Coenzyme A + octadecanoate (n-C18:0) -> AMP + Diphosphate + Stearoyl-CoA (n-C18:0CoA) in the cytosol. C180 Fatty Acid Activation (EC 6.2.1.3), encoded by SAG0212_RS117205 or WP_000894040.1.
- ATP + Coenzyme A + octadecenoate (n-C18:1) -> AMP + Octadecenoyl-CoA (n-C18:1CoA) + Diphosphate in the cytosol. C181 Fatty Acid Activation (EC 6.2.1.3), encoded by WP_000894040.1 or SAG0212_RS117205.
- ATP + Coenzyme A + Fatty acid (Anteiso-C15:0) <-> fa4coa,Anteiso-C15:0 CoA Anteisopentadecanoyl-CoA + AMP + Diphosphate in the cytosol. fatty-acid--CoA ligase (ANTEISO15) (EC 6.2.1.3), encoded by WP_000894040.1 or SAG0212_RS117205.
- ATP + Coenzyme A + Fatty acid (Anteiso-C17:0) <-> fa12coa,Anteiso-C17:0 CoA Anteisoheptadecanoyl-CoA + AMP + Diphosphate in the cytosol. fatty-acid--CoA ligase (ANTEISO17) (EC 6.2.1.3), encoded by WP_000894040.1 or SAG0212_RS117205.
- ATP + Coenzyme A + Fatty acid (Iso-C14:0) <-> AMP + fa1coa,Iso-C14:0 CoA Isotetradecanoyl-CoA + Diphosphate in the cytosol. fatty-acid--CoA ligase (ISO14) (EC 6.2.1.3), encoded by SAG0212_RS117205 or WP_000894040.1.
- ATP + Coenzyme A + Fatty acid (Iso-C15:0) <-> AMP + fa3coa,Iso-C15:0 CoA Isopentadecanoyl-CoA + Diphosphate in the cytosol. fatty-acid--CoA ligase (ISO15) (EC 6.2.1.3), encoded by WP_000894040.1 or SAG0212_RS117205.
- ATP + Coenzyme A + Fatty acid (iso-C16:0) <-> AMP + fa6coa,Iso-C16:0 CoA Isohexadecanoyl-CoA + Diphosphate in the cytosol. fatty-acid--CoA ligase (ISO16) (EC 6.2.1.3), encoded by WP_000894040.1 or SAG0212_RS117205.
- ATP + Coenzyme A + Fatty acid (Iso-C17:0) <-> AMP + fa11coa, Iso-C17:0 CoA Isoheptadecanoyl-CoA + Diphosphate in the cytosol. fatty-acid--CoA ligase (ISO17) (EC 6.2.1.3), encoded by WP_000894040.1 or SAG0212_RS117205.
- Acetoacetyl-CoA + proton + Nicotinamide adenine dinucleotide - reduced <-> (S)-3-hydroxybutanoyl-CoA(4-) + Nicotinamide adenine dinucleotide in the cytosol. 3-hydroxyacyl-CoA dehydrogenase (acetoacetyl-CoA) (EC 1.1.1.35), encoded by (unknown gene and SAG0212_RS113890) or SAG0212_RS113890.
- (S)-3-hydroxybutanoyl-CoA(4-) <-> crotonoyl-CoA(4-) + Water in the cytosol. 3-hydroxyacyl-CoA dehydratase (3-hydroxybutanoyl-CoA) (EC 4.2.1.17), encoded by WP_000667365.1.
- 3-Oxohexanoyl-CoA + proton + Nicotinamide adenine dinucleotide - reduced <-> (S)-3-Hydroxyhexanoyl-CoA + Nicotinamide adenine dinucleotide in the cytosol. 3-hydroxyacyl-CoA dehydrogenase (3-oxohexanoyl-CoA) (EC 1.1.1.35), encoded by (unknown gene and SAG0212_RS113890) or SAG0212_RS113890.
- 3-Oxooctanoyl-CoA + proton + Nicotinamide adenine dinucleotide - reduced <-> (S)-3-Hydroxyoctanoyl-CoA + Nicotinamide adenine dinucleotide in the cytosol. 3-hydroxyacyl-CoA dehydrogenase (3-oxooctanoyl-CoA) (EC 1.1.1.35), encoded by (unknown gene and SAG0212_RS113890) or SAG0212_RS113890.
- (S)-3-Hydroxyoctanoyl-CoA <-> Water + trans-Oct-2-enoyl-CoA in the cytosol. 3-hydroxyacyl-CoA dehydratase (3-hydroxyoctanoyl-CoA) (EC 4.2.1.17), encoded by WP_000667365.1.
- 3-Oxodecanoyl-CoA + proton + Nicotinamide adenine dinucleotide - reduced <-> (S)-3-Hydroxydecanoyl-CoA + Nicotinamide adenine dinucleotide in the cytosol. 3-hydroxyacyl-CoA dehydrogenase (3-oxodecanoyl-CoA) (EC 1.1.1.35), encoded by (unknown gene and SAG0212_RS113890) or SAG0212_RS113890.
- (S)-3-Hydroxydecanoyl-CoA <-> trans-Dec-2-enoyl-CoA + Water in the cytosol. 3-hydroxyacyl-CoA dehydratase (3-hydroxydecanoyl-CoA) (EC 4.2.1.17), encoded by WP_000667365.1.
- 3-Oxododecanoyl-CoA + proton + Nicotinamide adenine dinucleotide - reduced <-> (S)-3-Hydroxydodecanoyl-CoA + Nicotinamide adenine dinucleotide in the cytosol. 3-hydroxyacyl-CoA dehydrogenase (3-oxododecanoyl-CoA) (EC 1.1.1.35), encoded by (unknown gene and SAG0212_RS113890) or SAG0212_RS113890.
- (S)-3-Hydroxydodecanoyl-CoA <-> trans-Dodec-2-enoyl-CoA + Water in the cytosol. 3-hydroxyacyl-CoA dehydratase (3-hydroxydodecanoyl-CoA) (EC 4.2.1.17), encoded by WP_000667365.1.
- 3-Oxotetradecanoyl-CoA + proton + Nicotinamide adenine dinucleotide - reduced <-> (S)-3-Hydroxytetradecanoyl-CoA + Nicotinamide adenine dinucleotide in the cytosol. 3-hydroxyacyl-CoA dehydrogenase (3-oxotetradecanoyl-CoA) (EC 1.1.1.35), encoded by (SAG0212_RS113890 and unknown gene) or SAG0212_RS113890.
- (S)-3-Hydroxytetradecanoyl-CoA <-> Water + trans-Tetradec-2-enoyl-CoA in the cytosol. 3-hydroxyacyl-CoA dehydratase (3-hydroxytetradecanoyl-CoA) (EC 4.2.1.17), encoded by WP_000667365.1.
- 3-oxopalmitoyl-CoA(4-) + proton + Nicotinamide adenine dinucleotide - reduced <-> (S)-3-Hydroxyhexadecanoyl-CoA + Nicotinamide adenine dinucleotide in the cytosol. 3-hydroxyacyl-CoA dehydrogenase (3-oxohexadecanoyl-CoA) (EC 1.1.1.35), encoded by (SAG0212_RS113890 and unknown gene) or SAG0212_RS113890.
- (S)-3-Hydroxyhexadecanoyl-CoA <-> Water + trans-Hexadec-2-enoyl-CoA in the cytosol. 3-hydroxyacyl-CoA dehydratase (3-hydroxyhexadecanoyl-CoA) (EC 4.2.1.17), encoded by WP_000667365.1.
- (3S)-3-Hydroxyadipyl-CoA + Nicotinamide adenine dinucleotide -> proton + Nicotinamide adenine dinucleotide - reduced + 3-Oxoadipyl-CoA in the cytosol. 3-hydroxyadipyl-CoA dehydrogenase (NADH) (EC 1.1.1.35), encoded by (unknown gene and SAG0212_RS113890) or SAG0212_RS113890.
- Acetyl-ACP + proton + Malonyl-[acyl-carrier protein] -> acyl carrier protein + Acetoacetyl-ACP + Carbon dioxide in the cytosol. beta-ketoacyl-ACP synthase (EC 2.3.1.41), encoded by SAG0212_RS118705 and (SAG0212_RS112290 or SAG0212_RS118730).
- Acetoacetyl-ACP + proton + Nicotinamide adenine dinucleotide phosphate - reduced <-> (3R)-3-Hydroxyacyl-[acyl-carrier protein] + Nicotinamide adenine dinucleotide phosphate in the cytosol. 3-oxoacyl-[acyl-carrier-protein] reductase (n-C4:0) (EC 1.1.1.100), encoded by SAG0212_RS118725 or SAG0212_RS112325.
- (3R)-3-Hydroxyacyl-[acyl-carrier protein] -> But-2-enoyl-[acyl-carrier protein] + Water in the cytosol. 3-hydroxyacyl-[acyl-carrier-protein] dehydratase (n-C4:0) (EC 4.2.1.59), no gene assigned.
- But-2-enoyl-[acyl-carrier protein] + proton + Nicotinamide adenine dinucleotide - reduced -> Butyryl-ACP (n-C4:0ACP) + Nicotinamide adenine dinucleotide in the cytosol. enoyl-[acyl-carrier-protein] reductase (NADH) (n-C4:0) (EC 1.3.1.9), no gene assigned.
- Butyryl-ACP (n-C4:0ACP) + proton + Malonyl-[acyl-carrier protein] -> 3-Oxohexanoyl-[acyl-carrier protein] + acyl carrier protein + Carbon dioxide in the cytosol. 3-oxoacyl-[acyl-carrier-protein] synthase (n-C6:0) (EC 2.3.1.41), encoded by SAG0212_RS118705 and (SAG0212_RS118730 or SAG0212_RS112290).
- 3-Oxohexanoyl-[acyl-carrier protein] + proton + Nicotinamide adenine dinucleotide phosphate - reduced <-> (R)-3-Hydroxyhexanoyl-[acyl-carrier protein] + Nicotinamide adenine dinucleotide phosphate in the cytosol. 3-oxoacyl-[acyl-carrier-protein] reductase (n-C6:0) (EC 1.1.1.100), encoded by SAG0212_RS112325 or SAG0212_RS118725.
- (R)-3-Hydroxyhexanoyl-[acyl-carrier protein] -> Water + trans-Hex-2-enoyl-[acyl-carrier protein] in the cytosol. 3-hydroxyacyl-[acyl-carrier-protein] dehydratase (n-C6:0) (EC 4.2.1.59), no gene assigned.
- proton + Nicotinamide adenine dinucleotide - reduced + trans-Hex-2-enoyl-[acyl-carrier protein] -> Hexanoyl-ACP (n-C6:0ACP) + Nicotinamide adenine dinucleotide in the cytosol. enoyl-[acyl-carrier-protein] reductase (NADH) (n-C6:0) (EC 1.3.1.9), no gene assigned.
- proton + Hexanoyl-ACP (n-C6:0ACP) + Malonyl-[acyl-carrier protein] -> 3-Oxooctanoyl-[acyl-carrier protein] + acyl carrier protein + Carbon dioxide in the cytosol. 3-oxoacyl-[acyl-carrier-protein] synthase (n-C8:0) (EC 2.3.1.41), encoded by (SAG0212_RS112290 or SAG0212_RS118730) and SAG0212_RS118705.
- 3-Oxooctanoyl-[acyl-carrier protein] + proton + Nicotinamide adenine dinucleotide phosphate - reduced <-> (R)-3-Hydroxyoctanoyl-[acyl-carrier protein] + Nicotinamide adenine dinucleotide phosphate in the cytosol. 3-oxoacyl-[acyl-carrier-protein] reductase (n-C8:0) (EC 1.1.1.100), encoded by SAG0212_RS112325 or SAG0212_RS118725.
- (R)-3-Hydroxyoctanoyl-[acyl-carrier protein] -> Water + trans-Oct-2-enoyl-[acyl-carrier protein] in the cytosol. 3-hydroxyacyl-[acyl-carrier-protein] dehydratase (n-C8:0) (EC 4.2.1.59), no gene assigned.
- proton + Nicotinamide adenine dinucleotide - reduced + trans-Oct-2-enoyl-[acyl-carrier protein] -> Nicotinamide adenine dinucleotide + Octanoyl-ACP (n-C8:0ACP) in the cytosol. enoyl-[acyl-carrier-protein] reductase (NADH) (n-C8:0) (EC 1.3.1.9), no gene assigned.
- proton + Malonyl-[acyl-carrier protein] + Octanoyl-ACP (n-C8:0ACP) -> 3-Oxodecanoyl-[acyl-carrier protein] + acyl carrier protein + Carbon dioxide in the cytosol. 3-oxoacyl-[acyl-carrier-protein] synthase (n-C10:0) (EC 2.3.1.41), encoded by (SAG0212_RS118730 or SAG0212_RS112290) and SAG0212_RS118705.
- 3-Oxodecanoyl-[acyl-carrier protein] + proton + Nicotinamide adenine dinucleotide phosphate - reduced <-> (R)-3-Hydroxydecanoyl-[acyl-carrier protein] + Nicotinamide adenine dinucleotide phosphate in the cytosol. 3-oxoacyl-[acyl-carrier-protein] reductase (n-C10:0) (EC 1.1.1.100), encoded by SAG0212_RS112325 or SAG0212_RS118725.
- (R)-3-Hydroxydecanoyl-[acyl-carrier protein] -> Water + trans-Dec-2-enoyl-[acyl-carrier protein] in the cytosol. 3-hydroxyacyl-[acyl-carrier-protein] dehydratase (n-C10:0) (EC 4.2.1.59), no gene assigned.
- proton + Nicotinamide adenine dinucleotide - reduced + trans-Dec-2-enoyl-[acyl-carrier protein] -> Decanoyl-ACP (n-C10:0ACP) + Nicotinamide adenine dinucleotide in the cytosol. enoyl-[acyl-carrier-protein] reductase (NADH) (n-C10:0) (EC 1.3.1.9), no gene assigned.
- Decanoyl-ACP (n-C10:0ACP) + proton + Malonyl-[acyl-carrier protein] -> 3-Oxododecanoyl-[acyl-carrier protein] + acyl carrier protein + Carbon dioxide in the cytosol. 3-oxoacyl-[acyl-carrier-protein] synthase (n-C12:0) (EC 2.3.1.41), encoded by SAG0212_RS118705 and (SAG0212_RS118730 or SAG0212_RS112290).
- 3-Oxododecanoyl-[acyl-carrier protein] + proton + Nicotinamide adenine dinucleotide phosphate - reduced <-> (R)-3-Hydroxydodecanoyl-[acyl-carrier protein] + Nicotinamide adenine dinucleotide phosphate in the cytosol. 3-oxoacyl-[acyl-carrier-protein] reductase (n-C12:0) (EC 1.1.1.100), encoded by SAG0212_RS118725 or SAG0212_RS112325.
- (R)-3-Hydroxydodecanoyl-[acyl-carrier protein] -> Water + trans-Dodec-2-enoyl-[acyl-carrier protein] in the cytosol. 3-hydroxyacyl-[acyl-carrier-protein] dehydratase (n-C12:0) (EC 4.2.1.59), no gene assigned.
- proton + Nicotinamide adenine dinucleotide - reduced + trans-Dodec-2-enoyl-[acyl-carrier protein] -> Dodecanoyl-ACP (n-C12:0ACP) + Nicotinamide adenine dinucleotide in the cytosol. enoyl-[acyl-carrier-protein] reductase (NADH) (n-C12:0) (EC 1.3.1.9), no gene assigned.
- Dodecanoyl-ACP (n-C12:0ACP) + proton + Malonyl-[acyl-carrier protein] -> 3-Oxotetradecanoyl-[acyl-carrier protein] + acyl carrier protein + Carbon dioxide in the cytosol. 3-oxoacyl-[acyl-carrier-protein] synthase (n-C14:0) (EC 2.3.1.41), encoded by SAG0212_RS118705 and (SAG0212_RS112290 or SAG0212_RS118730).
- 3-Oxotetradecanoyl-[acyl-carrier protein] + proton + Nicotinamide adenine dinucleotide phosphate - reduced <-> (R)-3-Hydroxytetradecanoyl-[acyl-carrier protein] + Nicotinamide adenine dinucleotide phosphate in the cytosol. 3-oxoacyl-[acyl-carrier-protein] reductase (n-C14:0) (EC 1.1.1.100), encoded by SAG0212_RS112325 or SAG0212_RS118725.
- (R)-3-Hydroxytetradecanoyl-[acyl-carrier protein] -> Water + trans-Tetradec-2-enoyl-[acyl-carrier protein] in the cytosol. 3-hydroxyacyl-[acyl-carrier-protein] dehydratase (n-C14:0) (EC 4.2.1.59), no gene assigned.
- proton + Nicotinamide adenine dinucleotide - reduced + trans-Tetradec-2-enoyl-[acyl-carrier protein] -> Myristoyl-ACP (n-C14:0ACP) + Nicotinamide adenine dinucleotide in the cytosol. enoyl-[acyl-carrier-protein] reductase (NADH) (n-C14:0) (EC 1.3.1.9), no gene assigned.
- proton + Malonyl-[acyl-carrier protein] + Myristoyl-ACP (n-C14:0ACP) -> 3-Oxohexadecanoyl-[acyl-carrier protein] + acyl carrier protein + Carbon dioxide in the cytosol. 3-oxoacyl-[acyl-carrier-protein] synthase (n-C16:0) (EC 2.3.1.41), encoded by (SAG0212_RS112290 or SAG0212_RS118730) and SAG0212_RS118705.
- 3-Oxohexadecanoyl-[acyl-carrier protein] + proton + Nicotinamide adenine dinucleotide phosphate - reduced <-> R-3-hydroxypalmitoyl-[acyl-carrier protein] + Nicotinamide adenine dinucleotide phosphate in the cytosol. 3-oxoacyl-[acyl-carrier-protein] reductase (n-C16:0) (EC 1.1.1.100), encoded by SAG0212_RS112325 or SAG0212_RS118725.
- R-3-hydroxypalmitoyl-[acyl-carrier protein] -> Water + trans-Hexadec-2-enoyl-[acyl-carrier protein] in the cytosol. 3-hydroxyacyl-[acyl-carrier-protein] dehydratase (n-C16:0) (EC 4.2.1.59), no gene assigned.
- proton + Nicotinamide adenine dinucleotide - reduced + trans-Hexadec-2-enoyl-[acyl-carrier protein] -> Nicotinamide adenine dinucleotide + Palmitoyl-ACP (n-C16:0ACP) in the cytosol. enoyl-[acyl-carrier-protein] reductase (NADH) (n-C16:0) (EC 1.3.1.9), no gene assigned.
- proton + Malonyl-[acyl-carrier protein] + Palmitoyl-ACP (n-C16:0ACP) -> 3-Oxooctadecanoyl-[acyl-carrier protein] + acyl carrier protein + Carbon dioxide in the cytosol. 3-oxoacyl-[acyl-carrier-protein] synthase (n-C18:0) (EC 2.3.1.41), encoded by SAG0212_RS118705 and (SAG0212_RS112290 or SAG0212_RS118730).
- 3-Oxooctadecanoyl-[acyl-carrier protein] + proton + Nicotinamide adenine dinucleotide phosphate - reduced <-> (R)-3-Hydroxyoctadecanoyl-[acyl-carrier protein] + Nicotinamide adenine dinucleotide phosphate in the cytosol. 3-oxoacyl-[acyl-carrier-protein] reductase (n-C18:0) (EC 1.1.1.100), encoded by SAG0212_RS112325 or SAG0212_RS118725.
- (R)-3-Hydroxyoctadecanoyl-[acyl-carrier protein] -> Water + trans-octadec-2-enoyl-[acyl-carrier protein] in the cytosol. 3-hydroxyacyl-[acyl-carrier-protein] dehydratase (n-C18:0) (EC 4.2.1.59), no gene assigned.
- proton + Nicotinamide adenine dinucleotide - reduced + trans-octadec-2-enoyl-[acyl-carrier protein] -> Nicotinamide adenine dinucleotide + Octadecanoyl-ACP (n-C18:0ACP) in the cytosol. enoyl-[acyl-carrier-protein] reductase (NADH) (n-C18:0) (EC 1.3.1.9), no gene assigned.

Genes: SAG0212_RS112325, SAG0212_RS118725, SAG0212_RS118730, SAG0212_RS112290, SAG0212_RS118705, WP_000667365.1, SAG0212_RS117205, WP_000894040.1, SAG0212_RS113890